Glycerophospholipid metabolism in Enterococcus faecalis T7
Subsystem of AGORA2 Enterococcus faecalis T7, a genome-scale metabolic model of Enterococcus faecalis T7, version 2.01. It holds 155 reactions and 20 genes.

reaction | equation | compartment | EC | gene rule | PMID
14-methyl-hexa-decanoyl-ACP[acyl-carrier-protein] transferase | 14-methyl-hexa-decanoyl-ACP + CoA ⇌ acyl carrier protein + fa12coa,Anteiso-C17:0 CoA Anteisoheptadecanoyl-CoA | cytosol | 2.3.1.180 | WUE_RS18190 | -
2-methylbutanoyl-CoA[acyl-carrier-protein] transferase | 2-methylbutanoyl-CoA(4-) + acyl carrier protein ⇌ 2-methylbutanoyl-ACP,2-methylbutyryl-ACP + CoA | cytosol | 2.3.1.180 | WUE_RS18190 | -
12-methyl-tetra-decanoyl-ACP[acyl-carrier-protein] transferase | 12-methyl-tetra-decanoyl-ACP + CoA ⇌ acyl carrier protein + fa4coa,Anteiso-C15:0 CoA Anteisopentadecanoyl-CoA | cytosol | 2.3.1.180 | WUE_RS18190 | -
2-methylpropionyl-CoA[acyl-carrier-protein] transferase | acyl carrier protein + isobutyryl-CoA(4-) ⇌ 2-methylpropionyl-ACP,isobutyryl-ACP + CoA | cytosol | 2.3.1.180 | WUE_RS18190 | -
14-methyl-pentadecanoyl-ACP[acyl-carrier-protein] transferase | 14-methyl-pentadecanoyl-ACP + CoA ⇌ acyl carrier protein + fa6coa,Iso-C16:0 CoA Isohexadecanoyl-CoA | cytosol | 2.3.1.180 | WUE_RS18190 | -
15-methyl-hexa-decanoyl-ACP[acyl-carrier-protein] transferase | 15-methyl-hexa-decanoyl-ACP + CoA ⇌ acyl carrier protein + fa11coa, Iso-C17:0 CoA Isoheptadecanoyl-CoA | cytosol | 2.3.1.180 | WUE_RS18190 | -
13-methyl-tetra-decanoyl-ACP[acyl-carrier-protein] transferase | 13-methyl-tetra-decanoyl-ACP + CoA ⇌ acyl carrier protein + fa3coa,Iso-C15:0 CoA Isopentadecanoyl-CoA | cytosol | 2.3.1.180 | WUE_RS18190 | -
12-methyl-tridecanoyl-ACP[acyl-carrier-protein] transferase | 12-methyl-tridecanoyl-ACP + CoA ⇌ acyl carrier protein + fa1coa,Iso-C14:0 CoA Isotetradecanoyl-CoA | cytosol | 2.3.1.180 | WUE_RS18190 | -
3-methylbutanoyl-CoA[acyl-carrier-protein] transferase | acyl carrier protein + Isovaleryl-CoA ⇌ 3-methylbutanoyl-ACP,isovaleryl-ACP + CoA | cytosol | 2.3.1.180 | WUE_RS18190 | -
hexadecanoyl-ACP[acyl-carrier-protein] transferase | CoA + Palmitoyl-ACP (n-C16:0ACP) ⇌ acyl carrier protein + Palmitoyl-CoA (n-C16:0CoA) | cytosol | 2.3.1.180 | WUE_RS18190 | -
stearyl-ACP[acyl-carrier-protein] transferase | CoA + Octadecanoyl-ACP (n-C18:0ACP) ⇌ acyl carrier protein + Stearoyl-CoA (n-C18:0CoA) | cytosol | 2.3.1.180 | WUE_RS18190 | -
tetradecanoyl-ACP[acyl-carrier-protein] transferase | CoA + Myristoyl-ACP (n-C14:0ACP) ⇌ acyl carrier protein + Tetradecanoyl-CoA (n-C14:0CoA) | cytosol | 2.3.1.180 | WUE_RS18190 | -
myristoyl-1-acylglycerol-3-phosphate O-acyltransferase | 1-tetradecanoyl-sn-glycerol 3-phosphate + Tetradecanoyl-CoA (n-C14:0CoA) → CoA + 1,2-ditetradecanoyl-sn-glycerol 3-phosphate | cytosol | 2.3.1.51 | WUE_RS17555 | -
CDP-diacylglycerol synthetase (n-C14:0) | CTP + H+ + 1,2-ditetradecanoyl-sn-glycerol 3-phosphate → CDP-1,2-ditetradecanoylglycerol + Diphosphate | cytosol | 2.7.7.41 | WUE_RS16695 | -
Phosphatidylglycerol synthase (n-C14:0) | CDP-1,2-ditetradecanoylglycerol + Glycerol 3-phosphate → CMP + H+ + Phosphatidylglycerophosphate (ditetradecanoyl, n-C14:0) | cytosol | 2.7.8.5 | WUE_RS07620 | -
stearoyl-1-acylglycerol-3-phosphate O-acyltransferase | 1-octadecanoyl-sn-glycerol 3-phosphate + Stearoyl-CoA (n-C18:0CoA) → CoA + 1,2-dioctadecanoyl-sn-glycerol 3-phosphate | cytosol | 2.3.1.51 | WUE_RS17555 | -
CDP-diacylglycerol synthetase (n-C18:0) | CTP + H+ + 1,2-dioctadecanoyl-sn-glycerol 3-phosphate → CDP-1,2-dioctadecanoylglycerol + Diphosphate | cytosol | 2.7.7.41 | WUE_RS16695 | -
Phosphatidylglycerol synthase (n-C18:0) | CDP-1,2-dioctadecanoylglycerol + Glycerol 3-phosphate → CMP + H+ + Phosphatidylglycerophosphate (dioctadecanoyl, n-C18:0) | cytosol | 2.7.8.5 | WUE_RS07620 | -
phosphatidylglycerol phosphate phosphatase (n-C18:0) | H2O + Phosphatidylglycerophosphate (dioctadecanoyl, n-C18:0) → Phosphatidylglycerol (dioctadecanoyl, n-C18:0) + phosphate | cytosol | 3.1.3.27 | - | -
stearoyl-cardiolipin synthase | 2 Phosphatidylglycerol (dioctadecanoyl, n-C18:0) ⇌ cardiolipin (tetraoctadecanoyl, n-C18:0) + Glycerol | cytosol | 2.7.8.- | WUE_RS08615 or WUE_RS13425 | -
myristoyl-cardiolipin synthase | 2 Phosphatidylglycerol (ditetradecanoyl, n-C14:0) ⇌ cardiolipin (tetratetradecanoyl, n-C14:0) + Glycerol | cytosol | 2.7.8.- | WUE_RS08615 or WUE_RS13425 | -
palmitoyl-cardiolipin synthase | 2 Phosphatidylglycerol (dihexadecanoyl, n-C16:0) ⇌ cardiolipin (tetrahexadecanoyl, n-C16:0) + Glycerol | cytosol | 2.7.8.- | WUE_RS08615 or WUE_RS13425 | -
anteisopentadecanoyl-cardiolipin synthase | 2 Phosphatidylglycerol (12-methyl-tetradecanoyl, anteiso-C15) ⇌ cardiolipin (12-methyl-tetradecanoyl, anteiso-C15) + Glycerol | cytosol | 2.7.8.- | WUE_RS13425 or WUE_RS08615 | -
anteisoheptadecanoyl-cardiolipin synthase | 2 Phosphatidylglycerol (14-methyl-hexadecanoyl, anteiso-C17) ⇌ cardiolipin (14-methyl-hexadecanoyl, anteiso-C17) + Glycerol | cytosol | 2.7.8.- | WUE_RS08615 or WUE_RS13425 | -
isotetradecanoyl-cardiolipin synthase | 2 Phosphatidylglycerol (12-methyltridecanoyl, iso-C14) ⇌ cardiolipin (12-methyl-tridecanoyl, iso-C14) + Glycerol | cytosol | 2.7.8.- | WUE_RS08615 or WUE_RS13425 | -
isopentadecanoyl-cardiolipin synthase | 2 Phosphatidylglycerol (13-methyltetradecanoyl, iso-C15) ⇌ cardiolipin (13-methyl-tetradecanoyl, iso-C15) + Glycerol | cytosol | 2.7.8.- | WUE_RS08615 or WUE_RS13425 | -
isohexadecanoyl-cardiolipin synthase | 2 Phosphatidylglycerol (14-methylpentadecanoyl, iso-C16) ⇌ cardiolipin (14-methyl-pentadecanoyl, iso-C16) + Glycerol | cytosol | 2.7.8.- | WUE_RS08615 or WUE_RS13425 | -
isoheptadecanoyl-cardiolipin synthase | 2 Phosphatidylglycerol (15-methyl-hexadecanoyl, iso-C17) ⇌ cardiolipin (15-methyl-hexadecanoyl, iso-C17) + Glycerol | cytosol | 2.7.8.- | WUE_RS08615 or WUE_RS13425 | -
Glycerol dehydrogenase | Glycerol + NAD+ → glycerone + H+ + NADH | cytosol | 1.1.1.6 | WUE_RS07645 or WUE_RS12555 or WUE_RS10225 | -
Glycerol Kinase | ATP + Glycerol → ADP + Glycerol 3-phosphate + H+ | cytosol | 2.7.1.30 | WUE_RS14815 | -
glycerol-3-phosphate acyltransferase (C12:0) | Dodecanoyl-ACP (n-C12:0ACP) + Glycerol 3-phosphate → 1-acyl-sn-glycerol 3-phosphate(2-) + acyl carrier protein | cytosol | 2.3.1.15 | WUE_RS07810 and unknown gene | -
1-tetradecanoyl-sn-glycerol 3-phosphate O-acyltransferase (n-C12:0) | 1-acyl-sn-glycerol 3-phosphate(2-) + Dodecanoyl-ACP (n-C12:0ACP) → acyl carrier protein + 1,2-didodecanoyl-sn-glycerol 3-phosphate | cytosol | 2.3.1.51 | WUE_RS17555 | -
CDP-diacylglycerol synthetase (n-C12:0) | CTP + H+ + 1,2-didodecanoyl-sn-glycerol 3-phosphate → CDP-1,2-didodecanoylglycerol + Diphosphate | cytosol | 2.7.7.41 | WUE_RS16695 | -
Phosphatidylglycerol synthase (n-C12:0) | CDP-1,2-didodecanoylglycerol + Glycerol 3-phosphate → CMP + H+ + Phosphatidylglycerophosphate (didodecanoyl, n-C12:0) | cytosol | 2.7.8.5 | WUE_RS07620 | -
Lysophospholipase L1 (2-acylglycerophosphotidate, n-C12:0) | 1-acyl-sn-glycerol 3-phosphate(2-) + H2O → laurate + Glycerol 3-phosphate + H+ | cytosol | 3.1.1.5 | WUE_RS04895 | -
glycerol-3-phosphate acyltransferase (C14:0) | Glycerol 3-phosphate + Myristoyl-ACP (n-C14:0ACP) → 1-tetradecanoyl-sn-glycerol 3-phosphate + acyl carrier protein | cytosol | 2.3.1.15 | WUE_RS07810 and unknown gene | -
1-tetradecanoyl-sn-glycerol 3-phosphate O-acyltransferase (n-C14:0) | 1-tetradecanoyl-sn-glycerol 3-phosphate + Myristoyl-ACP (n-C14:0ACP) → acyl carrier protein + 1,2-ditetradecanoyl-sn-glycerol 3-phosphate | cytosol | 2.3.1.51 | WUE_RS17555 | -
Lysophospholipase L1 (2-acylglycerophosphotidate, n-C14:0) | 1-tetradecanoyl-sn-glycerol 3-phosphate + H2O → Glycerol 3-phosphate + H+ + tetradecanoate (n-C14:0) | cytosol | 3.1.1.5 | WUE_RS04895 | -
glycerol-3-phosphate acyltransferase (C14:1) | Glycerol 3-phosphate + cis-tetradec-7-enoyl-[acyl-carrier protein] (n-C14:1) → 1-tetradec-7-enoyl-sn-glycerol 3-phosphate + acyl carrier protein | cytosol | 2.3.1.15 | WUE_RS07810 and unknown gene | -
1-tetradec-7-enoyl-sn-glycerol 3-phosphate O-acyltransferase (n-C14:1) | 1-tetradec-7-enoyl-sn-glycerol 3-phosphate + cis-tetradec-7-enoyl-[acyl-carrier protein] (n-C14:1) → acyl carrier protein + 1,2-ditetradec-7-enoyl-sn-glycerol 3-phosphate | cytosol | 2.3.1.51 | WUE_RS17555 | -
CDP-diacylglycerol synthetase (n-C14:1) | CTP + H+ + 1,2-ditetradec-7-enoyl-sn-glycerol 3-phosphate → CDP-1,2-ditetradec-7-enoylglycerol + Diphosphate | cytosol | 2.7.7.41 | WUE_RS16695 | -
Phosphatidylglycerol synthase (n-C14:1) | CDP-1,2-ditetradec-7-enoylglycerol + Glycerol 3-phosphate → CMP + H+ + Phosphatidylglycerophosphate (ditetradec-7-enoyl, n-C14:1) | cytosol | 2.7.8.5 | WUE_RS07620 | -
Lysophospholipase L1 (2-acylglycerophosphotidate, n-C14:1) | 1-tetradec-7-enoyl-sn-glycerol 3-phosphate + H2O → Glycerol 3-phosphate + H+ + tetradecenoate (n-C14:1) | cytosol | 3.1.1.5 | WUE_RS04895 | -
glycerol-3-phosphate acyltransferase (C16:0) | Glycerol 3-phosphate + Palmitoyl-ACP (n-C16:0ACP) → 1-hexadecanoyl-sn-glycerol 3-phosphate + acyl carrier protein | cytosol | 2.3.1.15 | unknown gene and WUE_RS07810 | -
palmitoyl-1-acylglycerol-3-phosphate O-acyltransferase | 1-hexadecanoyl-sn-glycerol 3-phosphate + Palmitoyl-CoA (n-C16:0CoA) → CoA + 1,2-dihexadecanoyl-sn-glycerol 3-phosphate | cytosol | 2.3.1.51 | WUE_RS17555 | -
CDP-diacylglycerol synthetase (n-C16:0) | CTP + H+ + 1,2-dihexadecanoyl-sn-glycerol 3-phosphate → CDP-1,2-dihexadecanoylglycerol + Diphosphate | cytosol | 2.7.7.41 | WUE_RS16695 | -
Phosphatidylglycerol synthase (n-C16:0) | CDP-1,2-dihexadecanoylglycerol + Glycerol 3-phosphate → CMP + H+ + Phosphatidylglycerophosphate (dihexadecanoyl, n-C16:0) | cytosol | 2.7.8.5 | WUE_RS07620 | -
1-hexadecanoyl-sn-glycerol 3-phosphate O-acyltransferase (n-C16:0) | 1-hexadecanoyl-sn-glycerol 3-phosphate + Palmitoyl-ACP (n-C16:0ACP) → acyl carrier protein + 1,2-dihexadecanoyl-sn-glycerol 3-phosphate | cytosol | 2.3.1.51 | WUE_RS17555 | -
Lysophospholipase L1 (2-acylglycerophosphotidate, n-C16:0) | 1-hexadecanoyl-sn-glycerol 3-phosphate + H2O → Glycerol 3-phosphate + H+ + Hexadecanoate (n-C16:0) | cytosol | 3.1.1.5 | WUE_RS04895 | -
glycerol-3-phosphate acyltransferase (C16:1) | Glycerol 3-phosphate + cis-hexadec-9-enoyl-[acyl-carrier protein] (n-C16:1) → 1-hexadec-9-enoyl-sn-glycerol 3-phosphate + acyl carrier protein | cytosol | 2.3.1.15 | unknown gene and WUE_RS07810 | -
1-hexadec-7-enoyl-sn-glycerol 3-phosphate O-acyltransferase (n-C16:1) | 1-hexadec-9-enoyl-sn-glycerol 3-phosphate + cis-hexadec-9-enoyl-[acyl-carrier protein] (n-C16:1) → acyl carrier protein + 1,2-dihexadec-9-enoyl-sn-glycerol 3-phosphate | cytosol | 2.3.1.51 | WUE_RS17555 | -
CDP-diacylglycerol synthetase (n-C16:1) | CTP + H+ + 1,2-dihexadec-9-enoyl-sn-glycerol 3-phosphate → CDP-1,2-dihexadec-9-enoylglycerol + Diphosphate | cytosol | 2.7.7.41 | WUE_RS16695 | -
Phosphatidylglycerol synthase (n-C16:1) | CDP-1,2-dihexadec-9-enoylglycerol + Glycerol 3-phosphate → CMP + H+ + Phosphatidylglycerophosphate (dihexadec-9-enoyl, n-C16:1) | cytosol | 2.7.8.5 | WUE_RS07620 | -
Lysophospholipase L1 (2-acylglycerophosphotidate, n-C16:1) | 1-hexadec-9-enoyl-sn-glycerol 3-phosphate + H2O → Glycerol 3-phosphate + H+ + Hexadecenoate (n-C16:1) | cytosol | 3.1.1.5 | WUE_RS04895 | -
glycerol-3-phosphate acyltransferase (C18:0) | Glycerol 3-phosphate + Octadecanoyl-ACP (n-C18:0ACP) → 1-octadecanoyl-sn-glycerol 3-phosphate + acyl carrier protein | cytosol | 2.3.1.15 | unknown gene and WUE_RS07810 | -
1-octadecanoyl-sn-glycerol 3-phosphate O-acyltransferase (n-C18:0) | 1-octadecanoyl-sn-glycerol 3-phosphate + Octadecanoyl-ACP (n-C18:0ACP) → acyl carrier protein + 1,2-dioctadecanoyl-sn-glycerol 3-phosphate | cytosol | 2.3.1.51 | WUE_RS17555 | -
Phosphatidate phosphatase (n-C18:0) | H2O + 1,2-dioctadecanoyl-sn-glycerol 3-phosphate → 1,2-Diacyl-sn-glycerol (dioctadecanoyl, n-C18:0) + phosphate | cytosol | 3.1.3.4 | - | -
diacylglycerol kinase (n-C18:0) | 1,2-Diacyl-sn-glycerol (dioctadecanoyl, n-C18:0) + ATP → ADP + H+ + 1,2-dioctadecanoyl-sn-glycerol 3-phosphate | cytosol | 2.7.1.107 | WUE_RS16360 | -
Lysophospholipase L1 (2-acylglycerophosphotidate, n-C18:0) | 1-octadecanoyl-sn-glycerol 3-phosphate + H2O → Glycerol 3-phosphate + H+ + octadecanoate (n-C18:0) | cytosol | 3.1.1.5 | WUE_RS04895 | -
glycerol-3-phosphate acyltransferase (C18:1) | Glycerol 3-phosphate + cis-octadec-11-enoyl-[acyl-carrier protein] (n-C18:1) → 1-octadec-11-enoyl-sn-glycerol 3-phosphate + acyl carrier protein | cytosol | 2.3.1.15 | unknown gene and WUE_RS07810 | -
1-octadec-7-enoyl-sn-glycerol 3-phosphate O-acyltransferase (n-C18:1) | 1-octadec-11-enoyl-sn-glycerol 3-phosphate + cis-octadec-11-enoyl-[acyl-carrier protein] (n-C18:1) → acyl carrier protein + 1,2-dioctadec-11-enoyl-sn-glycerol 3-phosphate | cytosol | 2.3.1.51 | WUE_RS17555 | -
CDP-diacylglycerol synthetase (n-C18:1) | CTP + H+ + 1,2-dioctadec-11-enoyl-sn-glycerol 3-phosphate → CDP-1,2-dioctadec-11-enoylglycerol + Diphosphate | cytosol | 2.7.7.41 | WUE_RS16695 | -
Phosphatidylglycerol synthase (n-C18:1) | CDP-1,2-dioctadec-11-enoylglycerol + Glycerol 3-phosphate → CMP + H+ + Phosphatidylglycerophosphate (dioctadec-11-enoyl, n-C18:1) | cytosol | 2.7.8.5 | WUE_RS07620 | -
Lysophospholipase L1 (2-acylglycerophosphotidate, n-C18:1) | 1-octadec-11-enoyl-sn-glycerol 3-phosphate + H2O → Glycerol 3-phosphate + H+ + octadecenoate (n-C18:1) | cytosol | 3.1.1.5 | WUE_RS04895 | -
anteisopentadecanoyl-glycerol-3-phosphate O-acyltransferase | fa4coa,Anteiso-C15:0 CoA Anteisopentadecanoyl-CoA + Glycerol 3-phosphate + H+ → 1-anteisopentadecanoyl-sn-glycerol 3-phosphate (12-methyl-tetradecanoyl, anteiso-C15) + CoA | cytosol | 2.3.1.15 | WUE_RS07810 and unknown gene | -
anteisopentadecanoyl-1-acylglycerol-3-phosphate O-acyltransferase | 1-anteisopentadecanoyl-sn-glycerol 3-phosphate (12-methyl-tetradecanoyl, anteiso-C15) + fa4coa,Anteiso-C15:0 CoA Anteisopentadecanoyl-CoA → CoA + H+ + 1,2-dianteisopentadecanoyl-sn-glycerol 3-phosphate (12-methyl-tetradecanoyl, anteiso-C15) | cytosol | 2.3.1.51 | WUE_RS17555 | -
anteisopentadecanoyl-phosphatidate cytidylyltransferase | CTP + H+ + 1,2-dianteisopentadecanoyl-sn-glycerol 3-phosphate (12-methyl-tetradecanoyl, anteiso-C15) → CDP-1,2-dianteisopentadecanoylglycerol (12-methyl-tetradecanoyl, anteiso-C15) + Diphosphate | cytosol | 2.7.7.41 | WUE_RS16695 | -
anteisopentadecanoyl-CDPdiacylglycerolsn-glycerol-3-phosphate 3-phosphatidyltransferase | CDP-1,2-dianteisopentadecanoylglycerol (12-methyl-tetradecanoyl, anteiso-C15) + Glycerol 3-phosphate → CMP + H+ + Phosphatidylglycerophosphate (12-methyl-tetradecanoyl, anteiso-C15) | cytosol | 2.7.8.5 | WUE_RS07620 | -
anteisoheptadecanoyl-glycerol-3-phosphate O-acyltransferase | fa12coa,Anteiso-C17:0 CoA Anteisoheptadecanoyl-CoA + Glycerol 3-phosphate → 1-anteisoheptadecanoyl-sn-glycerol 3-phosphate (14-methyl-hexadecanoyl, anteiso-C17) + CoA | cytosol | 2.3.1.15 | WUE_RS07810 and unknown gene | -
anteisoheptadecanoyl-1-acylglycerol-3-phosphate O-acyltransferase | 1-anteisoheptadecanoyl-sn-glycerol 3-phosphate (14-methyl-hexadecanoyl, anteiso-C17) + fa12coa,Anteiso-C17:0 CoA Anteisoheptadecanoyl-CoA → CoA + 1,2-dianteisoheptadecanoyl-sn-glycerol 3-phosphate (14-methyl-hexadecanoyl, anteiso-C17) | cytosol | 2.3.1.51 | WUE_RS17555 | -
anteisoheptadecanoyl-phosphatidate cytidylyltransferase | CTP + H+ + 1,2-dianteisoheptadecanoyl-sn-glycerol 3-phosphate (14-methyl-hexadecanoyl, anteiso-C17) → CDP-1,2-dianteisoheptadecanoylglycerol (14-methyl-hexadecanoyl, anteiso-C17) + Diphosphate | cytosol | 2.7.7.41 | WUE_RS16695 | -
anteisoheptadecanoyl-CDPdiacylglycerolsn-glycerol-3-phosphate 3-phosphatidyltransferase | CDP-1,2-dianteisoheptadecanoylglycerol (14-methyl-hexadecanoyl, anteiso-C17) + Glycerol 3-phosphate → CMP + H+ + Phosphatidylglycerophosphate (14-methyl-hexadecanoyl, anteiso-C17) | cytosol | 2.7.8.5 | WUE_RS07620 | -
anteisoheptadecanoyl-Phosphatidylglycerophosphate phosphohydrolase | H2O + Phosphatidylglycerophosphate (14-methyl-hexadecanoyl, anteiso-C17) → Phosphatidylglycerol (14-methyl-hexadecanoyl, anteiso-C17) + phosphate | cytosol | 3.1.3.27 | - | -
anteisoheptadecanoyl-CDPdiacylglycerol-serine O-phosphatidyltransferase | CDP-1,2-dianteisoheptadecanoylglycerol (14-methyl-hexadecanoyl, anteiso-C17) + L-serine → CMP + H+ + Phosphatidylserine (14-methyl-hexadecanoyl, anteiso-C17) | cytosol | 2.7.8.8 | - | -
anteisoheptadecanoyl-phosphatidylserine decarboxylase | H+ + Phosphatidylserine (14-methyl-hexadecanoyl, anteiso-C17) → CO2 + Phosphatidylethanolamine (14-methyl-hexadecanoyl, anteiso-C17) | cytosol | 4.1.1.65 | - | -
anteisoheptadecanoyl-phosphatidic acid phosphatase | H2O + 1,2-dianteisoheptadecanoyl-sn-glycerol 3-phosphate (14-methyl-hexadecanoyl, anteiso-C17) → 1,2-Dianteisoheptadecanoyl-sn-glycerol + phosphate | cytosol | 3.1.3.4 | - | -
anteisoheptadecanoyl-UDP-glucosyltransferase (monoglucosyl) | 1,2-Dianteisoheptadecanoyl-sn-glycerol + UDPglucose ⇌ H+ + Monoglucosyl-1,2 dianteisoheptadecanoylglycerol + UDP | cytosol | - | - | -
anteisoheptadecanoyl-UDP-glucosyltransferase (diglucosyl) | Monoglucosyl-1,2 dianteisoheptadecanoylglycerol + UDPglucose ⇌ Diglucosyl-1,2 dianteisoheptadecanoylglycerol + H+ + UDP | cytosol | - | - | -
anteisoheptadecanoyl-Diacylglycerol kinase | 1,2-Dianteisoheptadecanoyl-sn-glycerol + ATP → ADP + H+ + 1,2-dianteisoheptadecanoyl-sn-glycerol 3-phosphate (14-methyl-hexadecanoyl, anteiso-C17) | cytosol | 2.7.1.107 | WUE_RS16360 | -
isotetradecanoyl-glycerol-3-phosphate O-acyltransferase | Glycerol 3-phosphate + H+ + fa1coa,Iso-C14:0 CoA Isotetradecanoyl-CoA → 1-isotetradecanoyl-sn-glycerol 3-phosphate (12-methyl-tridecanoyl, iso-C14) + CoA | cytosol | 2.3.1.15 | unknown gene and WUE_RS07810 | -
isotetradecanoyl-1-acylglycerol-3-phosphate O-acyltransferase | 1-isotetradecanoyl-sn-glycerol 3-phosphate (12-methyl-tridecanoyl, iso-C14) + fa1coa,Iso-C14:0 CoA Isotetradecanoyl-CoA → CoA + H+ + 1,2-diisotetradecanoyl-sn-glycerol 3-phosphate (12-methyl-tridecanoyl, iso-C14) | cytosol | 2.3.1.51 | WUE_RS17555 | -
isotetradecanoyl-phosphatidate cytidylyltransferase | CTP + H+ + 1,2-diisotetradecanoyl-sn-glycerol 3-phosphate (12-methyl-tridecanoyl, iso-C14) → CDP-1,2-diisotetradecanoylglycerol (12-methyl-tridecanoyl, iso-C14) + Diphosphate | cytosol | 2.7.7.41 | WUE_RS16695 | -
isotetradecanoyl-CDPdiacylglycerolsn-glycerol-3-phosphate 3-phosphatidyltransferase | CDP-1,2-diisotetradecanoylglycerol (12-methyl-tridecanoyl, iso-C14) + Glycerol 3-phosphate → CMP + H+ + Phosphatidylglycerophosphate (12-methyltridecanoyl, iso-C14) | cytosol | 2.7.8.5 | WUE_RS07620 | -
isopentadecanoyl-glycerol-3-phosphate O-acyltransferase | Glycerol 3-phosphate + H+ + fa3coa,Iso-C15:0 CoA Isopentadecanoyl-CoA → 1-isopentadecanoyl-sn-glycerol 3-phosphate (13-methyl-tetradecanoyl, iso-C15) + CoA | cytosol | 2.3.1.15 | WUE_RS07810 and unknown gene | -
isopentadecanoyl-1-acylglycerol-3-phosphate O-acyltransferase | 1-isopentadecanoyl-sn-glycerol 3-phosphate (13-methyl-tetradecanoyl, iso-C15) + fa3coa,Iso-C15:0 CoA Isopentadecanoyl-CoA → CoA + H+ + 1,2-diisopentadecanoyl-sn-glycerol 3-phosphate (13-methyl-tetradecanoyl, iso-C15) | cytosol | 2.3.1.51 | WUE_RS17555 | -
isopentadecanoyl-phosphatidate cytidylyltransferase | CTP + H+ + 1,2-diisopentadecanoyl-sn-glycerol 3-phosphate (13-methyl-tetradecanoyl, iso-C15) → CDP-1,2-diisopentadecanoylglycerol (13-methyl-tetradecanoyl, iso-C15) + Diphosphate | cytosol | 2.7.7.41 | WUE_RS16695 | -
isopentadecanoyl-CDPdiacylglycerolsn-glycerol-3-phosphate 3-phosphatidyltransferase | CDP-1,2-diisopentadecanoylglycerol (13-methyl-tetradecanoyl, iso-C15) + Glycerol 3-phosphate → CMP + H+ + Phosphatidylglycerophosphate (13-methyltetradecanoyl, iso-C15) | cytosol | 2.7.8.5 | WUE_RS07620 | -
isohexadecanoyl-glycerol-3-phosphate O-acyltransferase | Glycerol 3-phosphate + H+ + fa6coa,Iso-C16:0 CoA Isohexadecanoyl-CoA → 1-isohexadecanoyl-sn-glycerol 3-phosphate (14-methyl-pentadecanoyl, iso-C16) + CoA | cytosol | 2.3.1.15 | unknown gene and WUE_RS07810 | -
isohexadecanoyl-1-acylglycerol-3-phosphate O-acyltransferase | 1-isohexadecanoyl-sn-glycerol 3-phosphate (14-methyl-pentadecanoyl, iso-C16) + fa6coa,Iso-C16:0 CoA Isohexadecanoyl-CoA → CoA + H+ + 1,2-diisohexadecanoyl-sn-glycerol 3-phosphate (14-methyl-pentadecanoyl, iso-C16) | cytosol | 2.3.1.51 | WUE_RS17555 | -
isohexadecanoyl-phosphatidate cytidylyltransferase | CTP + H+ + 1,2-diisohexadecanoyl-sn-glycerol 3-phosphate (14-methyl-pentadecanoyl, iso-C16) → CDP-1,2-diisohexadecanoylglycerol (14-methyl-pentadecanoyl, iso-C16) + Diphosphate | cytosol | 2.7.7.41 | WUE_RS16695 | -
isohexadecanoyl-CDPdiacylglycerolsn-glycerol-3-phosphate 3-phosphatidyltransferase | CDP-1,2-diisohexadecanoylglycerol (14-methyl-pentadecanoyl, iso-C16) + Glycerol 3-phosphate → CMP + H+ + Phosphatidylglycerophosphate (14-methylpentadecanoyl, iso-C16) | cytosol | 2.7.8.5 | WUE_RS07620 | -
isoheptadecanoyl-glycerol-3-phosphate O-acyltransferase | Glycerol 3-phosphate + fa11coa, Iso-C17:0 CoA Isoheptadecanoyl-CoA → 1-isoheptadecanoyl-sn-glycerol 3-phosphate (15-methyl-hexadecanoyl, iso-C17) + CoA | cytosol | 2.3.1.15 | WUE_RS07810 and unknown gene | -
isoheptadecanoyl-1-acylglycerol-3-phosphate O-acyltransferase | 1-isoheptadecanoyl-sn-glycerol 3-phosphate (15-methyl-hexadecanoyl, iso-C17) + fa11coa, Iso-C17:0 CoA Isoheptadecanoyl-CoA → CoA + 1,2-diisoheptadecanoyl-sn-glycerol 3-phosphate (15-methyl-hexadecanoyl, iso-C17) | cytosol | 2.3.1.51 | WUE_RS17555 | -
isoheptadecanoyl-phosphatidate cytidylyltransferase | CTP + H+ + 1,2-diisoheptadecanoyl-sn-glycerol 3-phosphate (15-methyl-hexadecanoyl, iso-C17) → CDP-1,2-diisoheptadecanoylglycerol (15-methyl-hexadecanoyl, iso-C17) + Diphosphate | cytosol | 2.7.7.41 | WUE_RS16695 | -
isoheptadecanoyl-CDPdiacylglycerolsn-glycerol-3-phosphate 3-phosphatidyltransferase | CDP-1,2-diisoheptadecanoylglycerol (15-methyl-hexadecanoyl, iso-C17) + Glycerol 3-phosphate → CMP + H+ + Phosphatidylglycerophosphate (15-methyl-hexadecanoyl, iso-C17) | cytosol | 2.7.8.5 | WUE_RS07620 | -
isoheptadecanoyl-Phosphatidylglycerophosphate phosphohydrolase | H2O + Phosphatidylglycerophosphate (15-methyl-hexadecanoyl, iso-C17) → Phosphatidylglycerol (15-methyl-hexadecanoyl, iso-C17) + phosphate | cytosol | 3.1.3.27 | - | -
isoheptadecanoyl-CDPdiacylglycerol-serine O-phosphatidyltransferase | CDP-1,2-diisoheptadecanoylglycerol (15-methyl-hexadecanoyl, iso-C17) + L-serine → CMP + H+ + Phosphatidylserine (15-methyl-hexadecanoyl, iso-C17) | cytosol | 2.7.8.8 | - | -
isoheptadecanoyl-phosphatidylserine decarboxylase | H+ + Phosphatidylserine (15-methyl-hexadecanoyl, iso-C17) → CO2 + Phosphatidylethanolamine (15-methyl-hexadecanoyl, iso-C17) | cytosol | 4.1.1.65 | - | -
isoheptadecanoyl-phosphatidic acid phosphatase | H2O + 1,2-diisoheptadecanoyl-sn-glycerol 3-phosphate (15-methyl-hexadecanoyl, iso-C17) → 1,2-Diisoheptadecanoyl-sn-glycerol + phosphate | cytosol | 3.1.3.4 | - | -
isoheptadecanoyl-Diacylglycerol kinase | 1,2-Diisoheptadecanoyl-sn-glycerol + ATP → ADP + H+ + 1,2-diisoheptadecanoyl-sn-glycerol 3-phosphate (15-methyl-hexadecanoyl, iso-C17) | cytosol | 2.7.1.107 | WUE_RS16360 | -
glycerol-3-phosphate cytidylyltransferase | CTP + Glycerol 3-phosphate + H+ → CDPglycerol + Diphosphate | cytosol | 2.7.7.39 | WUE_RS11640 | -
Glycerol-3-Phosphate Dehydrogenase (NAD) | Glycerol 3-phosphate + NAD+ ⇌ Dihydroxyacetone phosphate + H+ + NADH | cytosol | 1.1.1.94 | WUE_RS14090 | -
glycerol-3-phosphate dehydrogenase (NADP) | Glycerol 3-phosphate + NADP+ → Dihydroxyacetone phosphate + H+ + NADPH | cytosol | 1.1.1.94 | WUE_RS14090 | -
glycerol 3 phosphate oxidase | Glycerol 3-phosphate + O2 → Dihydroxyacetone phosphate + Hydrogen peroxide | cytosol | 1.1.3.21 | WUE_RS14810 | -
Phosphatidylserine syntase (n-C18:0) | CDP-1,2-dioctadecanoylglycerol + L-serine → CMP + H+ + phosphatidylserine (dioctadecanoyl, n-C18:0) | cytosol | 2.7.8.8 | - | -
Phosphatidylserine decarboxylase (n-C18:0) | H+ + phosphatidylserine (dioctadecanoyl, n-C18:0) → CO2 + phosphatidylethanolamine (dioctadecanoyl, n-C18:0) | cytosol | 4.1.1.65 | - | -
apolipoprotein N acyl transferase | Acetyl-CoA + H2O + 2,3,4,5-Tetrahydrodipicolinate ⇌ N Acetyl L 2 amino 6 oxopimelate + CoA | cytosol | 2.3.1.- | 1169254.3.1922.peg | -
diacylglycerol kinase (n-C12:0) | 1,2-Diacyl-sn-glycerol (didodecanoyl, n-C12:0) + ATP → ADP + H+ + 1,2-didodecanoyl-sn-glycerol 3-phosphate | cytosol | 2.7.1.107 | WUE_RS16360 | -
diacylglycerol kinase (n-C14:0) | 1,2-Diacyl-sn-glycerol (ditetradecanoyl, n-C14:0) + ATP → ADP + H+ + 1,2-ditetradecanoyl-sn-glycerol 3-phosphate | cytosol | 2.7.1.107 | WUE_RS16360 | -
diacylglycerol kinase (n-C14:1) | 1,2-Diacyl-sn-glycerol (ditetradec-7-enoyl, n-C14:1) + ATP → ADP + H+ + 1,2-ditetradec-7-enoyl-sn-glycerol 3-phosphate | cytosol | 2.7.1.107 | WUE_RS16360 | -
diacylglycerol kinase (n-C16:0) | 1,2-Diacyl-sn-glycerol (dihexadecanoyl, n-C16:0) + ATP → ADP + H+ + 1,2-dihexadecanoyl-sn-glycerol 3-phosphate | cytosol | 2.7.1.107 | WUE_RS16360 | -
diacylglycerol kinase (n-C16:1) | 1,2-Diacyl-sn-glycerol (dihexadec-9-enoyl, n-C16:1) + ATP → ADP + H+ + 1,2-dihexadec-9-enoyl-sn-glycerol 3-phosphate | cytosol | 2.7.1.107 | WUE_RS16360 | -
diacylglycerol kinase (n-C18:1) | 1,2-Diacyl-sn-glycerol (dioctadec-11-enoyl, n-C18:1) + ATP → ADP + H+ + 1,2-dioctadec-11-enoyl-sn-glycerol 3-phosphate | cytosol | 2.7.1.107 | WUE_RS16360 | -
Glycerophosphodiester Phosphodiesterase (Glycerophosphocholine) | sn-Glycero-3-phosphocholine + H2O → Choline + Glycerol 3-phosphate + H+ | cytosol | 3.1.4.2, 3.1.4.46 | WUE_RS15650 or WUE_RS14705 or WUE_RS09735 | -
anteisopentadecanoyl-Diacylglycerol kinase | 1,2-Dianteisopentadecanoyl-sn-glycerol + ATP → ADP + H+ + 1,2-dianteisopentadecanoyl-sn-glycerol 3-phosphate (12-methyl-tetradecanoyl, anteiso-C15) | cytosol | 2.7.1.107 | WUE_RS16360 | -
isohexadecanoyl-Diacylglycerol kinase | 1,2-Diisohexadecanoyl-sn-glycerol + ATP → ADP + H+ + 1,2-diisohexadecanoyl-sn-glycerol 3-phosphate (14-methyl-pentadecanoyl, iso-C16) | cytosol | 2.7.1.107 | WUE_RS16360 | -
isopentadecanoyl-Diacylglycerol kinase | 1,2-Diisopentadecanoyl-sn-glycerol + ATP → ADP + H+ + 1,2-diisopentadecanoyl-sn-glycerol 3-phosphate (13-methyl-tetradecanoyl, iso-C15) | cytosol | 2.7.1.107 | WUE_RS16360 | -
isotetradecanoyl-Diacylglycerol kinase | 1,2-Diisotetradecanoyl-sn-glycerol + ATP → ADP + H+ + 1,2-diisotetradecanoyl-sn-glycerol 3-phosphate (12-methyl-tridecanoyl, iso-C14) | cytosol | 2.7.1.107 | WUE_RS16360 | -
Lysophospholipase L1 (2-acylglycerophosphoethanolamine, n-C12:0) | 1-Acyl-sn-glycero-3-phosphoethanolamine (n-C12:0) + H2O → laurate + sn-Glycero-3-phosphoethanolamine + H+ | cytosol | 3.1.1.5 | WUE_RS04895 | -
Glycerophosphodiester phosphodiesterase (Glycerophosphoethanolamine) | sn-Glycero-3-phosphoethanolamine + H2O → Ethanolamine + Glycerol 3-phosphate + H+ | cytosol | 3.1.4.46 | WUE_RS09735 or WUE_RS15650 or WUE_RS14705 | -
Lysophospholipase L1 (2-acylglycerophosphoethanolamine, n-C14:0) | 1-Acyl-sn-glycero-3-phosphoethanolamine (n-C14:0) + H2O → sn-Glycero-3-phosphoethanolamine + H+ + tetradecanoate (n-C14:0) | cytosol | 3.1.1.5 | WUE_RS04895 | -
Lysophospholipase L1 (2-acylglycerophosphoethanolamine, n-C14:1) | 1-Acyl-sn-glycero-3-phosphoethanolamine (n-C14:1) + H2O → sn-Glycero-3-phosphoethanolamine + H+ + tetradecenoate (n-C14:1) | cytosol | 3.1.1.5 | WUE_RS04895 | -
Lysophospholipase L1 (2-acylglycerophosphoethanolamine, n-C16:0) | 1-Acyl-sn-glycero-3-phosphoethanolamine (n-C16:0) + H2O → sn-Glycero-3-phosphoethanolamine + H+ + Hexadecanoate (n-C16:0) | cytosol | 3.1.1.5 | WUE_RS04895 | -
Lysophospholipase L1 (2-acylglycerophosphoethanolamine, n-C16:1) | 1-Acyl-sn-glycero-3-phosphoethanolamine (n-C16:1) + H2O → sn-Glycero-3-phosphoethanolamine + H+ + Hexadecenoate (n-C16:1) | cytosol | 3.1.1.5 | WUE_RS04895 | -
Lysophospholipase L1 (2-acylglycerophosphoethanolamine, n-C18:0) | 1-Acyl-sn-glycero-3-phosphoethanolamine (n-C18:0) + H2O → sn-Glycero-3-phosphoethanolamine + H+ + octadecanoate (n-C18:0) | cytosol | 3.1.1.5 | WUE_RS04895 | -
Lysophospholipase L1 (2-acylglycerophosphoethanolamine, n-C18:1) | 1-Acyl-sn-glycero-3-phosphoethanolamine (n-C18:1) + H2O → sn-Glycero-3-phosphoethanolamine + H+ + octadecenoate (n-C18:1) | cytosol | 3.1.1.5 | WUE_RS04895 | -
Lysophospholipase L1 (2-acylglycerophosphoglycerol, n-C12:0) | 1-Acyl-sn-glycero-3-phosphoglycerol (n-C12:0) + H2O → laurate + Glycerophosphoglycerol + H+ | cytosol | 3.1.1.5 | WUE_RS04895 | -
Glycerophosphodiester phosphodiesterase (Glycerophosphoglycerol) | Glycerophosphoglycerol + H2O → Glycerol 3-phosphate + Glycerol + H+ | cytosol | 3.1.4.46 | WUE_RS09735 or WUE_RS15650 or WUE_RS14705 | -
Lysophospholipase L1 (2-acylglycerophosphoglycerol, n-C14:0) | 1-Acyl-sn-glycero-3-phosphoglycerol (n-C14:0) + H2O → Glycerophosphoglycerol + H+ + tetradecanoate (n-C14:0) | cytosol | 3.1.1.5 | WUE_RS04895 | -
Lysophospholipase L1 (2-acylglycerophosphoglycerol, n-C14:1) | 1-Acyl-sn-glycero-3-phosphoglycerol (n-C14:1) + H2O → Glycerophosphoglycerol + H+ + tetradecenoate (n-C14:1) | cytosol | 3.1.1.5 | WUE_RS04895 | -
Lysophospholipase L1 (2-acylglycerophosphoglycerol, n-C16:0) | 1-Acyl-sn-glycero-3-phosphoglycerol (n-C16:0) + H2O → Glycerophosphoglycerol + H+ + Hexadecanoate (n-C16:0) | cytosol | 3.1.1.5 | WUE_RS04895 | -
Lysophospholipase L1 (2-acylglycerophosphoglycerol, n-C16:1) | 1-Acyl-sn-glycero-3-phosphoglycerol (n-C16:1) + H2O → Glycerophosphoglycerol + H+ + Hexadecenoate (n-C16:1) | cytosol | 3.1.1.5 | WUE_RS04895 | -
Lysophospholipase L1 (2-acylglycerophosphoglycerol, n-C18:0) | 1-Acyl-sn-glycero-3-phosphoglycerol (n-C18:0) + H2O → Glycerophosphoglycerol + H+ + octadecanoate (n-C18:0) | cytosol | 3.1.1.5 | WUE_RS04895 | -
Lysophospholipase L1 (2-acylglycerophosphoglycerol, n-C18:1) | 1-Acyl-sn-glycero-3-phosphoglycerol (n-C18:1) + H2O → Glycerophosphoglycerol + H+ + octadecenoate (n-C18:1) | cytosol | 3.1.1.5 | WUE_RS04895 | -
Lysophospholipase L2 (2-acylglycerophosphotidate, n-C12:0) | 2-dodecanoyl-sn-glycerol 3-phosphate + H2O → laurate + Glycerol 3-phosphate + 2 H+ | cytosol | 3.1.1.5 | WUE_RS04895 | -
Lysophospholipase L2 (2-acylglycerophosphotidate, n-C14:0) | 2-tetradecanoyl-sn-glycerol 3-phosphate + H2O → Glycerol 3-phosphate + 2 H+ + tetradecanoate (n-C14:0) | cytosol | 3.1.1.5 | WUE_RS04895 | -
Lysophospholipase L2 (2-acylglycerophosphotidate, n-C14:1) | 2-tetradec-7-enoyl-sn-glycerol 3-phosphate + H2O → Glycerol 3-phosphate + 2 H+ + tetradecenoate (n-C14:1) | cytosol | 3.1.1.5 | WUE_RS04895 | -
Lysophospholipase L2 (2-acylglycerophosphotidate, n-C16:0) | 2-hexadecanoyl-sn-glycerol 3-phosphate + H2O → Glycerol 3-phosphate + 2 H+ + Hexadecanoate (n-C16:0) | cytosol | 3.1.1.5 | WUE_RS04895 | -
Lysophospholipase L2 (2-acylglycerophosphotidate, n-C16:1) | 2-hexadec-9-enoyl-sn-glycerol 3-phosphate + H2O → Glycerol 3-phosphate + 2 H+ + Hexadecenoate (n-C16:1) | cytosol | 3.1.1.5 | WUE_RS04895 | -
Lysophospholipase L2 (2-acylglycerophosphotidate, n-C18:0) | 2-octadecanoyl-sn-glycerol 3-phosphate + H2O → Glycerol 3-phosphate + 2 H+ + octadecanoate (n-C18:0) | cytosol | 3.1.1.5 | WUE_RS04895 | -
Lysophospholipase L2 (2-acylglycerophosphotidate, n-C18:1) | 2-octadec-11-enoyl-sn-glycerol 3-phosphate + H2O → Glycerol 3-phosphate + 2 H+ + octadecenoate (n-C18:1) | cytosol | 3.1.1.5 | WUE_RS04895 | -
Lysophospholipase L2 (2-acylglycerophosphoethanolamine, n-C12:0) | 2-Acyl-sn-glycero-3-phosphoethanolamine (n-C12:0) + H2O → laurate + sn-Glycero-3-phosphoethanolamine + H+ | cytosol | 3.1.1.5 | WUE_RS04895 | -
Lysophospholipase L2 (2-acylglycerophosphoethanolamine, n-C14:0) | 2-Acyl-sn-glycero-3-phosphoethanolamine (n-C14:0) + H2O → sn-Glycero-3-phosphoethanolamine + H+ + tetradecanoate (n-C14:0) | cytosol | 3.1.1.5 | WUE_RS04895 | -
Lysophospholipase L2 (2-acylglycerophosphoethanolamine, n-C14:1) | 2-Acyl-sn-glycero-3-phosphoethanolamine (n-C14:1) + H2O → sn-Glycero-3-phosphoethanolamine + H+ + tetradecenoate (n-C14:1) | cytosol | 3.1.1.5 | WUE_RS04895 | -
Lysophospholipase L2 (2-acylglycerophosphoethanolamine, n-C16:0) | 2-Acyl-sn-glycero-3-phosphoethanolamine (n-C16:0) + H2O → sn-Glycero-3-phosphoethanolamine + H+ + Hexadecanoate (n-C16:0) | cytosol | 3.1.1.5 | WUE_RS04895 | -
Lysophospholipase L2 (2-acylglycerophosphoethanolamine, n-C16:1) | 2-Acyl-sn-glycero-3-phosphoethanolamine (n-C16:1) + H2O → sn-Glycero-3-phosphoethanolamine + H+ + Hexadecenoate (n-C16:1) | cytosol | 3.1.1.5 | WUE_RS04895 | -
Lysophospholipase L2 (2-acylglycerophosphoethanolamine, n-C18:0) | 2-Acyl-sn-glycero-3-phosphoethanolamine (n-C18:0) + H2O → sn-Glycero-3-phosphoethanolamine + H+ + octadecanoate (n-C18:0) | cytosol | 3.1.1.5 | WUE_RS04895 | -
Lysophospholipase L2 (2-acylglycerophosphoethanolamine, n-C18:1) | 2-Acyl-sn-glycero-3-phosphoethanolamine (n-C18:1) + H2O → sn-Glycero-3-phosphoethanolamine + H+ + octadecenoate (n-C18:1) | cytosol | 3.1.1.5 | WUE_RS04895 | -
Lysophospholipase L2 (2-acylglycerophosphoglycerol, n-C12:0) | 2-Acyl-sn-glycero-3-phosphoglycerol (n-C12:0) + H2O → laurate + Glycerophosphoglycerol + H+ | cytosol | 3.1.1.5 | WUE_RS04895 | -
Lysophospholipase L2 (2-acylglycerophosphoglycerol, n-C14:0) | 2-Acyl-sn-glycero-3-phosphoglycerol (n-C14:0) + H2O → Glycerophosphoglycerol + H+ + tetradecanoate (n-C14:0) | cytosol | 3.1.1.5 | WUE_RS04895 | -
Lysophospholipase L2 (2-acylglycerophosphoglycerol, n-C14:1) | 2-Acyl-sn-glycero-3-phosphoglycerol (n-C14:1) + H2O → Glycerophosphoglycerol + H+ + tetradecenoate (n-C14:1) | cytosol | 3.1.1.5 | WUE_RS04895 | -
Lysophospholipase L2 (2-acylglycerophosphoglycerol, n-C16:0) | 2-Acyl-sn-glycero-3-phosphoglycerol (n-C16:0) + H2O → Glycerophosphoglycerol + H+ + Hexadecanoate (n-C16:0) | cytosol | 3.1.1.5 | WUE_RS04895 | -
Lysophospholipase L2 (2-acylglycerophosphoglycerol, n-C16:1) | 2-Acyl-sn-glycero-3-phosphoglycerol (n-C16:1) + H2O → Glycerophosphoglycerol + H+ + Hexadecenoate (n-C16:1) | cytosol | 3.1.1.5 | WUE_RS04895 | -
Lysophospholipase L2 (2-acylglycerophosphoglycerol, n-C18:0) | 2-Acyl-sn-glycero-3-phosphoglycerol (n-C18:0) + H2O → Glycerophosphoglycerol + H+ + octadecanoate (n-C18:0) | cytosol | 3.1.1.5 | WUE_RS04895 | -
Lysophospholipase L2 (2-acylglycerophosphoglycerol, n-C18:1) | 2-Acyl-sn-glycero-3-phosphoglycerol (n-C18:1) + H2O → Glycerophosphoglycerol + H+ + octadecenoate (n-C18:1) | cytosol | 3.1.1.5 | WUE_RS04895 | -